Folate Biosynthesis in Chlamydia trachomatis
Subsystem of Chlamydia trachomatis D/UW-3/CX SEED model (ModelSEED/ProjectNotebooks), a genome-scale metabolic model of Chlamydia trachomatis. It holds 9 reactions and 6 genes.

- NADP + 5-10-Methylenetetrahydrofolate ⇌ NADPH + 5-10-Methenyltetrahydrofolate in the cytosol. 5,10-methylenetetrahydrofolate:NADP+ oxidoreductase (EC 1.5.1.5), encoded by peg.79.
- Dihydroneopterin ⇌ Glycolaldehyde + 6-hydroxymethyl dihydropterin in the cytosol. 2-Amino-4-hydroxy-6-(D-erythro-1,2,3-trihydroxypropyl)-7,8- (EC 4.1.2.25), encoded by peg.629.
- ABEE + 6-hydroxymethyl dihydropterin ⇌ H2O + Dihydropteroate in the cytosol. 2-Amino-4-hydroxy-6-hydroxymethyl-7,8-dihydropteridine:4- (EC 2.5.1.15), encoded by peg.628.
- ATP + 6-hydroxymethyl dihydropterin ⇌ AMP + 2-Amino-4-hydroxy-6-hydroxymethyl-7-8-dihydropteridinediphosphate in the cytosol. ATP:2-amino-4-hydroxy-6-hydroxymethyl-7,8-dihydropteridine (EC 2.7.6.3), encoded by peg.628.
- ABEE + 2-Amino-4-hydroxy-6-hydroxymethyl-7-8-dihydropteridinediphosphate → PPi + Dihydropteroate in the cytosol. 2-Amino-4-hydroxy-6-hydroxymethyl-7,8-dihydropteridine- (EC 2.5.1.15), encoded by peg.628.
- H2O + Glycine + 5-10-Methylenetetrahydrofolate ⇌ L-Serine + Tetrahydrofolate in the cytosol. 5,10-Methylenetetrahydrofolate:glycine hydroxymethyltransferase (EC 2.1.2.1), encoded by peg.442.
- ATP + L-Glutamate + Tetrahydrofolate → ADP + Phosphate + H+ + THF-L-glutamate in the cytosol. Tetrahydrofolate:L-glutamate gamma-ligase (ADP-forming) (EC 6.3.2.17), encoded by peg.626.
- NADP + Tetrahydrofolate ⇌ NADPH + H+ + Dihydrofolate in the cytosol. 5,6,7,8-Tetrahydrofolate:NADP+ oxidoreductase (EC 1.5.1.3), encoded by peg.627.
- NADP + Dihydrofolate ⇌ NADPH + H+ + Folate in the cytosol. Dihydrofolate:NADP+ oxidoreductase (EC 1.5.1.3), encoded by peg.627.